One subsystem of MIT1002_MajorityRule_SEED_model (C-CoMP-STC/GEM-mit1002), a genome-scale metabolic model of Alteromonas macleodii: 3 reactions and 3 genes.
The model file names no subsystems; reactions are grouped by the subsystem or pathway that their identifiers have in BiGG, VMH, KEGG or MetaCyc, so a group may be only a fragment of its pathway.

- D-Mucic acid => H2O + 5-Dehydro-4-deoxy-D-glucarate in the cytosol_0. galactarate hydro lyase 5 dehydro 4 deoxy D glucarate forming (EC 4.2.1.42), encoded by MIT1002_02835.
- Phosphate + H+ + GDP-L-galactose <=> GDP + L-Galactose 1-phosphate in the cytosol_0. rxn07493 (EC 2.7.7.-, 2.7.7.69), encoded by MIT1002_00942.
- O2 + L-Galactono-1,4-lactone => H2O2 + L-Ascorbate + H+ in the cytosol_0. L-Galactono-1,4-lactone:oxygen 3-oxidoreductase (EC 1.3.3.12), encoded by MIT1002_02686.

Genes: MIT1002_02835, MIT1002_00942, MIT1002_02686

Subsystem: Ascorbate and aldarate metabolism